Ribosome biogenesis in eukaryotes - Yersinia pestis Pestoides F (biovar Antiqua)
KEGG pathway ypp03008
Organism: Yersinia pestis Pestoides F (biovar Antiqua) (Prokaryotes > Bacteria > Enterobacteria > Yersinia)
The steps and any description are KEGG's general ones. This genome's genes are matched to them by orthology.
Class: Genetic Information Processing > Translation

[Genes]
  YPDSF_1553: RNAse III [K03685; EC 3.1.26.3]
  YPDSF_3608: oligoribonuclease [K13288; EC 3.1.-.-]
  YPDSF_1389: hypothetical protein [K07178; EC 2.7.11.1]
